MetaCyc:NAD salvage pathway V (PNC V cycle) in an organism or community that the file does not name
Subsystem of Model Exported from COBRA Toolbox (emilpaulitz/PCM), a genome-scale metabolic model of an organism or community that the file does not name. It holds 4 reactions.

1. deamido-NAD+:L-glutamine amido-ligase (AMP-forming) (R00257), EC 6.3.5.1
   H2O, water + Adenosine 5-triphosphate + Glutamine + Deamino-NAD+ + 0.448082 prot_standard => Adenosine 5-monophosphate + Diphosphate, Pyrophosphate + Glutamate + H+, proton + Nicotinamide adenine dinucleotide  (chloroplast)
   Note: Evidence and GPR from Uniprot or BRENDA

2. nicotinamide amidohydrolase (R01268), EC 3.5.1.19
   H2O, water + H+, proton + Nicotinamide + 0.448082 prot_standard => Nicotinate + Ammonia  (chloroplast)
   Note: Evidence and GPR from Uniprot or BRENDA

3. 5-phospho-alpha-D-ribose 1-diphosphate:nicotinate ligase (ADP, diphosphate-forming) (R01724), EC 6.3.4.21
   H2O, water + Adenosine 5-triphosphate + Nicotinate + 5-Phosphoribosyl 1-pyrophosphate + 0.448082 prot_standard => Adenosine 5-diphosphate + Orthophosphate + Diphosphate, Pyrophosphate + H+, proton + Nicotinic acid ribonucleotide  (chloroplast)
   Note: Evidence and GPR from Uniprot or BRENDA

4. ATP:nicotinamide-nucleotide adenylyltransferase (R03005), EC 2.7.7.1, 2.7.7.18
   Adenosine 5-triphosphate + H+, proton + Nicotinic acid ribonucleotide + 0.448082 prot_standard => Diphosphate, Pyrophosphate + Deamino-NAD+  (chloroplast)
   Note: Evidence and GPR from Uniprot or BRENDA